Cardiolipin Biosynthesis CL(15:1(11Z)/15:1(9Z)/18:0/24:1(11Z)) (PW011988)

Organism: Saccharomyces cerevisiae S288C
Source: YMDB

Reactions of these enzymes among the pathway's metabolites:
1. PA(15:1(11Z)/15:1(9Z)) + Hydrogen Ion + Cytidine triphosphate => Pyrophosphate + CDP-DG(15:1(11Z)/15:1(9Z)); enzyme: Phosphatidate cytidylyltransferase (CDS1), Phosphatidate cytidylyltransferase, mitochondrial (TAM41)
2. CDP-DG(15:1(11Z)/15:1(9Z)) + Glycerol 3-phosphate => PGP(15:1(11Z)/15:1(9Z)) + Hydrogen Ion + Cytidine monophosphate; enzyme: CDP-diacylglycerol--glycerol-3-phosphate 3-phosphatidyltransferase (PGS1)
3. PGP(15:1(11Z)/15:1(9Z)) + Water => Phosphate + PG(15:1(11Z)/15:1(9Z)); enzyme: Phosphatidylglycerophosphatase GEP4, mitochondrial (GEP4)
4. PG(15:1(11Z)/15:1(9Z)) + CDP-DG(18:0/24:1(11Z)) => Cytidine monophosphate + Hydrogen Ion + CL(15:1(11Z)/15:1(9Z)/18:0/24:1(11Z)); enzyme: Cardiolipin synthase (CRD1)
5. CL(15:1(11Z)/15:1(9Z)/18:0/24:1(11Z)) => 1-MLCL(0:0/16:0/16:0/16:0); enzyme: Cld1p (N1P9W4)
6. 2-MLCL(16:0/16:0/16:0/0:0) => CL(15:1(11Z)/15:1(9Z)/18:0/24:1(11Z)); enzyme: Taz1p (N1NWI7)

Proteins:
Probable 1-acyl-sn-glycerol-3-phosphate acyltransferase (SLC1, YDL052C, P33333); Glycerol-3-phosphate O-acyltransferase 1 (GPT1, YBL011W, P32784); Glycerol-3-phosphate O-acyltransferase 2 (GPT2, YKR067W, P36148); Lysophospholipid acyltransferase (ALE1, YOR175C, Q08548); CDP-diacylglycerol--glycerol-3-phosphate 3-phosphatidyltransferase (PGS1, YCL004W, P25578); Phosphatidate cytidylyltransferase (CDS1, YBR029C, P38221); Cardiolipin synthase (CRD1, YDL142C, Q07560); Lipase 5 (TGL5, YOR081C, Q12043); Lipase 4 (TGL4, YKR089C, P36165); Phosphatidylglycerophosphatase GEP4, mitochondrial (GEP4, YHR100C, P38812); Taz1p (N1NWI7); Cld1p (N1P9W4); Mitochondrial distribution and morphology protein 35 (MDM35, YKL053C-A, O60200); Mitochondrial distribution and morphology protein 10 (MDM10, YAL010C, P18409); Maintenance of mitochondrial morphology protein 1 (MMM1, YLL006W, P41800); Mitochondrial distribution and morphology protein 34 (MDM34, YGL219C, P53083); Phosphatidate cytidylyltransferase, mitochondrial (TAM41, YGR046W, P53230); Protein UPS1, mitochondrial (UPS1, YLR193C, Q05776); Lysophosphatidic acid:oleoyl-CoA acyltransferase 1 (LOA1, YPR139C, Q06508); Mitochondrial distribution and morphology protein 12 (MDM12, YOL009C, Q92328)

Metabolites:
Coenzyme A; Glycerol 3-phosphate; Pyrophosphate; LPA(16:0/0:0); Cytidine triphosphate; Palmityl-CoA; Dihydroxyacetone phosphate; Cytidine monophosphate; NADPH; NADP; hexadec-2-enoyl-CoA; palmitoyl-CoA; hydron; water; phosphate; PA(16:0/16:1(9Z)); CL(15:1(11Z)/15:1(9Z)/18:0/24:1(11Z)); 1-MLCL(0:0/16:0/16:0/16:0); 2-MLCL(16:0/16:0/16:0/0:0); CDP-DG(15:1(11Z)/15:1(9Z)); CDP-DG(18:0/24:1(11Z)); PA(15:1(11Z)/15:1(9Z)); PGP(15:1(11Z)/15:1(9Z)); PG(15:1(11Z)/15:1(9Z)); Glycerone phosphate